One subsystem of Path2Models BMID000000140816, a genome-scale metabolic model of Bifidobacterium longum subsp. longum (strain ATCC 15707 / DSM 20219 / JCM 1217 / NCTC 11818 / E194b): 1 reaction and 1 gene.
The model assigns no subsystems; reactions are grouped by the KEGG pathway of their KEGG reaction, so a group may be only a fragment of its pathway. Arrows are two-way because the pipeline did not curate directions.

1. Benzoyl phosphate phosphohydrolase, EC 3.6.1.7
   H2O + Benzoyl phosphate <-> 2 H(+) + benzoate + phosphate  (intracellular)
   Genes: BLLJ_RS06715

Subsystem: Aminobenzoate degradation